# Streptomycin biosynthesis - Pseudarthrobacter sp. L1SW
KEGG pathway psls00521
Organism: Pseudarthrobacter sp. L1SW (Prokaryotes > Bacteria > Actinomycetota > Pseudarthrobacter)
Genes are placed on KEGG's reference pathway by orthology. The organism may not use every step.
Only part of this genome's gene assignments is listed here.
Class: Metabolism > Biosynthesis of other secondary metabolites

[dTDP-L-Rha biosynthesis, Glc-1P => dTDP-L-Rha (module M00793, complete in this genome)]
Step 1: D-Glucose 1-phosphate => dTDP-glucose. dTTP + D-Glucose 1-phosphate <=> Diphosphate + dTDP-glucose (R02328, EC 2.7.7.24). Catalysed by glucose-1-phosphate thymidylyltransferase: rfbA (KTR40_12085).
Step 2: dTDP-glucose => dTDP-4-oxo-6-deoxy-D-glucose. dTDP-glucose <=> dTDP-4-oxo-6-deoxy-D-glucose + H2O (R06513, EC 4.2.1.46). Catalysed by dTDP-glucose 4,6-dehydratase: rfbB (KTR40_12055).
Step 3: dTDP-4-oxo-6-deoxy-D-glucose <=> dTDP-4-dehydro-beta-L-rhamnose (R06514, EC 5.1.3.13). Catalysed by dTDP-4-dehydrorhamnose 3,5-epimerase/reductase: KTR40_12050.
Step 4: dTDP-4-dehydro-beta-L-rhamnose => dTDP-L-rhamnose. dTDP-L-rhamnose + NADP+ <=> dTDP-4-dehydro-beta-L-rhamnose + NADPH + H+ (R02777, EC 1.1.1.133). Catalysed by dTDP-4-dehydrorhamnose 3,5-epimerase/reductase: KTR40_12050.

[Further reactions]
  D-Glucose 1-phosphate <=> D-Glucose 6-phosphate (R08639, EC 5.4.2.2). Catalysed by phosphoglucomutase: pgm (KTR40_01140).
  D-Glucose 6-phosphate <=> 1D-myo-Inositol 3-phosphate (R07324, EC 5.5.1.4). Catalysed by myo-inositol-1-phosphate synthase: KTR40_13030.
  1D-myo-Inositol 3-phosphate => myo-Inositol. 1D-myo-Inositol 3-phosphate + H2O <=> myo-Inositol + Orthophosphate (R01187, EC 3.1.3.25). Catalysed by myo-inositol-1(or 4)-monophosphatase: KTR40_04020, KTR40_06260.
  myo-Inositol => 2,4,6/3,5-Pentahydroxycyclohexanone. myo-Inositol + NAD+ <=> 2,4,6/3,5-Pentahydroxycyclohexanone + NADH + H+ (R01183, EC 1.1.1.18). Catalysed by myo-inositol 2-dehydrogenase / D-chiro-inositol 1-dehydrogenase: KTR40_04100, KTR40_04150, KTR40_04155, KTR40_04165, KTR40_04520.
  D-Glucose => D-Glucose 6-phosphate. ATP + D-Glucose <=> ADP + D-Glucose 6-phosphate (R00299, EC 2.7.1.2). Catalysed by glucokinase: KTR40_07425.

[Modules complete in this genome]
  dTDP-L-Rha biosynthesis, Glc-1P => dTDP-L-Rha (M00793)
